Phenylalanine metabolism in Chitinophaga pinensis (strain ATCC 43595 / DSM 2588 / NCIB 11800 / UQM 2034)
Subsystem of Path2Models BMID000000140524, a genome-scale metabolic model of Chitinophaga pinensis (strain ATCC 43595 / DSM 2588 / NCIB 11800 / UQM 2034). It holds 21 reactions and 37 genes.
The model assigns no subsystems; reactions are grouped by the KEGG pathway of their KEGG reaction, so a group may be only a fragment of its pathway. Arrows are two-way because the pipeline did not curate directions.

1. L-Phenylalanine:2-oxoglutarate aminotransferase (MNXR32168_i), EC 2.6.1.1, 2.6.1.24, 2.6.1.42, 2.6.1.5, 2.6.1.57, 2.6.1.58, 2.6.1.60, 2.6.1.7, 2.6.1.9
   2-oxoglutarate + L-phenylalanine <=> keto-phenylpyruvate + L-glutamate  (intracellular)
   Genes: Cpin_0082 or Cpin_1819 or Cpin_0615 or Cpin_1646 or Cpin_6257 or MetaCyc_GHYR_1691_MONOMER

2. Phenylpyruvate:oxygen oxidoreductase (hydroxylating,decarboxylating) (MNXR4405_i), EC 1.13.11.27
   CO(2) + (2-hydroxyphenyl)acetate <=> keto-phenylpyruvate + dioxygen  (intracellular)
   Genes: Cpin_5420 or MetaCyc_GHYR_5500_MONOMER

3. Phenethylamine:oxygen oxidoreductase (deaminating) (MNXR4149_i), EC 1.4.3.21, 1.4.3.22, 1.4.3.4, 1.4.3.6
   H2O + dioxygen + phenylethylamine <=> NH4(+) + hydrogen peroxide + phenylacetaldehyde  (intracellular)
   Genes: Cpin_0081 or Cpin_5972 or Cpin_5977 or Cpin_6047

4. D-phenylalanine:acceptor oxidoreductase (deaminating) (MNXR59246_i), EC 1.4.99.1
   H2O + D-phenylalanine zwitterion + an oxidized electron acceptor <=> NH4(+) + keto-phenylpyruvate + AH2  (intracellular)
   Genes: Cpin_5571

5. L-phenylalanine:NAD+ oxidoreductase (deaminating) (MNXR7121_i), EC 1.4.1.20, 1.4.1.9
   H2O + NAD(+) + L-phenylalanine <=> H(+) + NADH(2-) + NH4(+) + keto-phenylpyruvate  (intracellular)
   Genes: Cpin_0082 or Cpin_0615 or Cpin_1646 or Cpin_1819 or Cpin_6257

6. trans-cinnamate,NADH:oxygen oxidoreductase (2,3-hydroxylating) (MNXR1169_i), EC 1.14.12.19
   H(+) + NADH(2-) + dioxygen + (2E)-3-phenylprop-2-enoate <=> (2E)-3-(cis-5,6-dihydroxycyclohexa-1,3-dien-1-yl)prop-2-enoate + NAD(+)  (intracellular)
   Genes: Cpin_0589

7. 3-phenylpropanoate,NADH:oxygen oxidoreductase (2,3-hydroxylating) (MNXR4410_i), EC 1.14.12.19
   H(+) + NADH(2-) + 3-phenylpropionate + dioxygen <=> 3-(cis-5,6-dihydroxycyclohexa-1,3-dienyl)propanoate + NAD(+)  (intracellular)
   Genes: Cpin_0589

8. (S)-3-hydroxyacyl-CoA:NAD+ oxidoreductase (MNXR60328_i), EC 1.1.1.157, 1.1.1.35
   H(+) + NADH(2-) + 3-oxoadipyl-CoA(5-) <=> 3-hydroxyadipyl-CoA + NAD(+)  (intracellular)
   Genes: Cpin_0691 or Cpin_2224 or Cpin_3411 or MetaCyc_GHYR_960_MONOMER

9. (3S)-3-hydroxyacyl-CoA hydro-lyase (MNXR60329_i), EC 4.2.1.17
   H2O + 2,3-didehydroadipoyl-CoA <=> 3-hydroxyadipyl-CoA  (intracellular)
   Genes: Cpin_6304

10. acetaldehyde:NAD+ oxidoreductase (CoA-acetylating) (MNXR353_i), EC 1.2.1.10
   H(+) + NADH(2-) + acetyl-CoA(4-) <=> CoA + acetaldehyde + NAD(+)  (intracellular)
   Genes: MetaCyc_GHYR_458_MONOMER or MetaCyc_GHYR_1308_MONOMER or MetaCyc_GHYR_2376_MONOMER or MetaCyc_GHYR_3752_MONOMER or MetaCyc_GHYR_5665_MONOMER

11. L-Phenylalanine:oxygen oxidoreductase (deaminating) (MNXR10200_i), EC 1.4.3.2
   H2O + dioxygen + L-phenylalanine <=> NH4(+) + keto-phenylpyruvate + hydrogen peroxide  (intracellular)
   Genes: Cpin_0082 or Cpin_0615 or Cpin_1646 or Cpin_1819 or Cpin_6257

12. L-phenylalanine:pyruvate aminotransferase (MNXR8072_i), EC 2.6.1.58
   pyruvate + L-phenylalanine <=> keto-phenylpyruvate + L-alanine zwitterion  (intracellular)
   Genes: Cpin_0082 or Cpin_0615 or Cpin_1646 or Cpin_1819 or Cpin_6257

13. L-Phenylalanine:oxygen 2-oxidoreductase (decarboxylating) (MNXR59176_i), EC 1.11.1.21, 1.11.1.7
   dioxygen + L-phenylalanine <=> CO(2) + 2-phenylacetamide  (intracellular)
   Genes: Cpin_5378

14. phenylacetyl-CoA:oxygen oxidoreductase (1,2-epoxidizing) (MNXR19040_i), EC 1.14.13.149
   H2O + 2-(1,2-epoxy-1,2-dihydrophenyl)acetyl-CoA + NADP(+) <=> H(+) + dioxygen + phenylacetyl-CoA(4-) + NADPH  (intracellular)
   Genes: Cpin_0377 or Cpin_0787 or Cpin_0788 or Cpin_0789 or Cpin_0790 or MetaCyc_GHYR_803_MONOMER

15. Phenylacetate:CoA ligase (MNXR4073_i), EC 6.2.1.-, 6.2.1.30
   diphosphate(3-) + AMP + phenylacetyl-CoA(4-) <=> CoA + ATP + phenylacetate  (intracellular)
   Genes: Cpin_1877

16. N-Benzoylglycine amidohydrolase (MNXR3787_i), EC 3.5.1.32
   benzoate + glycine <=> N-benzoylglycine + H2O  (intracellular)
   Genes: Cpin_7287 or MetaCyc_GHYR_1318_MONOMER

17. 2-(1,2-epoxy-1,2-dihydrophenyl)acetyl-CoA isomerase (MNXR19039_i), EC 5.3.3.18
   oxepin-CoA <=> 2-(1,2-epoxy-1,2-dihydrophenyl)acetyl-CoA  (intracellular)
   Genes: Cpin_0592 or MetaCyc_GHYR_606_MONOMER

18. Succinyl-CoA:acetyl-CoA C-acyltransferase (MNXR209_i), EC 2.3.1.-, 2.3.1.16, 2.3.1.174
   CoA + 3-oxoadipyl-CoA(5-) <=> acetyl-CoA(4-) + succinyl-CoA(5-)  (intracellular)
   Genes: Cpin_7110

19. R09839 (MNXR61240_i)
   CoA + 3-oxo-5,6-dehydrosuberyl-CoA <=> acetyl-CoA(4-) + 2,3-didehydroadipoyl-CoA  (intracellular)
   Genes: Cpin_0592

20. 2-oxepin-2(3H)-ylideneacetyl-CoA hydrolyase (MNXR61239_i), EC 3.7.1.16
   H2O + oxepin-CoA <=> 3-oxo-5,6-dehydrosuberyl-CoA semialdehyde  (intracellular)

21. 3-oxo-5,6-dehydrosuberyl-CoA semialdehyde:NADP+ oxidoreductase (MNXR61234_i), EC 1.17.1.7
   H2O + 3-oxo-5,6-dehydrosuberyl-CoA semialdehyde + NADP(+) <=> 2 H(+) + 3-oxo-5,6-dehydrosuberyl-CoA + NADPH  (intracellular)

Genes: Cpin_1877, Cpin_0081, Cpin_5972, Cpin_5977, Cpin_6047, Cpin_5420, MetaCyc_GHYR_5500_MONOMER, Cpin_0082, Cpin_1819, Cpin_0615, Cpin_1646, Cpin_6257, MetaCyc_GHYR_1691_MONOMER, Cpin_5571, Cpin_0589, Cpin_7287, MetaCyc_GHYR_1318_MONOMER, Cpin_5378, Cpin_0377, Cpin_0787, Cpin_0788, Cpin_0789, Cpin_0790, MetaCyc_GHYR_803_MONOMER, Cpin_0592, MetaCyc_GHYR_606_MONOMER, Cpin_6304, Cpin_0691, Cpin_2224, Cpin_3411, MetaCyc_GHYR_960_MONOMER, Cpin_7110, MetaCyc_GHYR_458_MONOMER, MetaCyc_GHYR_1308_MONOMER, MetaCyc_GHYR_2376_MONOMER, MetaCyc_GHYR_3752_MONOMER, MetaCyc_GHYR_5665_MONOMER